Pathway: Monobactam biosynthesis - Chlamydia pneumoniae LPCoLN
KEGG pathway clp00261
Organism: Chlamydia pneumoniae LPCoLN (Prokaryotes > Bacteria > Chlamydiota > Chlamydia)
Projected from a reference pathway through KEGG orthologs, so not all of it need apply to this organism.
Only part of this genome's gene assignments is listed here.
Class: Metabolism > Biosynthesis of other secondary metabolites

Monobactams are beta-lactam antibiotics containing a monocyclic beta-lactam nucleus, which is structurally different from penicillin and cephalosporin core structures with another fused ring. This diagram shows biosynthesis of nocardicin A, a naturally occurring monobactam, via the pentapeptide formed by condensation of L-4-hydroxyphenylglycine (L-pHPG), L-arginine and L-serine. Other naturally occurring monobactams are also shown but the biosynthetic pathway is not yet fully characterized. Sulfazecin and other 3-aminomonobactamic acid derivatives are derived from serine or threonine, and tabtoxinine-beta-lactam is a phytotoxin. Aztreonam, a synthetic monobactam originally isolated as SQ 26,180 from Chromobacterium violaceum, is the first clinically used monobactam.

Reactions
L-Aspartate => 4-Phospho-L-aspartate. ATP + L-Aspartate <=> ADP + 4-Phospho-L-aspartate (R00480, EC 2.7.2.4). Catalysed by aspartate kinase: lysC (CPK_ORF00476).
Pyruvate + L-Aspartate 4-semialdehyde => (2S,4S)-4-Hydroxy-2,3,4,5-tetrahydrodipicolinate. L-Aspartate 4-semialdehyde + Pyruvate <=> (2S,4S)-4-Hydroxy-2,3,4,5-tetrahydrodipicolinate + H2O (R10147, EC 4.3.3.7). Catalysed by 4-hydroxy-tetrahydrodipicolinate synthase: dapA (CPK_ORF00477).
(2S,4S)-4-Hydroxy-2,3,4,5-tetrahydrodipicolinate => 2,3,4,5-Tetrahydrodipicolinate. 2,3,4,5-Tetrahydrodipicolinate + NAD+ + H2O <=> (2S,4S)-4-Hydroxy-2,3,4,5-tetrahydrodipicolinate + NADH + H+ (R04198, EC 1.17.1.8). Catalysed by 4-hydroxy-tetrahydrodipicolinate reductase: dapB (CPK_ORF00474).
(2S,4S)-4-Hydroxy-2,3,4,5-tetrahydrodipicolinate => 2,3,4,5-Tetrahydrodipicolinate. 2,3,4,5-Tetrahydrodipicolinate + NADP+ + H2O <=> (2S,4S)-4-Hydroxy-2,3,4,5-tetrahydrodipicolinate + NADPH + H+ (R04199, EC 1.17.1.8). Catalysed by 4-hydroxy-tetrahydrodipicolinate reductase: dapB.

Other genes on the map
asd (CPK_ORF00475): aspartate-semialdehyde dehydrogenase [K00133; EC 1.2.1.11]
